# 2-Oxocarboxylic acid metabolism - Marinobacter sp. RI1
KEGG pathway mrx01210
Organism: Marinobacter sp. RI1 (Prokaryotes > Bacteria > other Gammaproteobacteria > Marinobacter)
Projected from a reference pathway through KEGG orthologs, so not all of it need apply to this organism.
Only part of this genome's gene assignments is listed here.
Class: Pathway map

2-Oxocarboxylic acids, also called 2-oxo acids and alpha-keto acids, are the most elementary set of metabolites that includes pyruvate (2-oxopropanoate), 2-oxobutanoate, oxaloacetate (2-oxosuccinate) and 2-oxoglutarate. This diagram illustrates the architecture of chain extension and modification reaction modules for 2-oxocarboxylic acids. The chain extension module RM001 is a tricarboxylic pathway where acetyl-CoA derived carbon is used to extend the chain length by one. The chain modification modules RM002 (including RM032) and RM033, together with a reductive amination step (RC00006 or RC00036), generate basic and branched-chain amino acids, respectively. The modification module RM030 is used in the biosynthesis of glucosinolates, a class of plant secondary metabolites, for conversion to oxime followed by addition of thio-glucose moiety. Furthermore, the chain extension from 2-oxoadipate to 2-oxosuberate is followed by coenzyme B biosynthesis in methonogenic archaea.

## Valine/isoleucine biosynthesis, pyruvate => valine / 2-oxobutanoate => isoleucine (module M00019, complete in this genome)
1) Pyruvate => (S)-2-Acetolactate. (S)-2-Acetolactate + CO2 <=> 2 Pyruvate (R00226, EC 2.2.1.6). Catalysed by acetolactate synthase I/II/III large subunit: MspRI1_10700; acetolactate synthase I/III small subunit: ilvN (MspRI1_32810).
2) (S)-2-Acetolactate <=> 3-Hydroxy-3-methyl-2-oxobutanoic acid (R05071, EC 1.1.1.86). Catalysed by ketol-acid reductoisomerase: ilvC (MspRI1_32800).
3) 3-Hydroxy-3-methyl-2-oxobutanoic acid => (R)-2,3-Dihydroxy-3-methylbutanoate. (R)-2,3-Dihydroxy-3-methylbutanoate + NADP+ <=> 3-Hydroxy-3-methyl-2-oxobutanoic acid + NADPH + H+ (R04440, EC 1.1.1.86). Catalysed by ketol-acid reductoisomerase: ilvC.
* Alternative to steps 2-3: (S)-2-Acetolactate => (R)-2,3-Dihydroxy-3-methylbutanoate. (R)-2,3-Dihydroxy-3-methylbutanoate + NADP+ <=> (S)-2-Acetolactate + NADPH + H+ (R04439, EC 1.1.1.86). Catalysed by ketol-acid reductoisomerase: ilvC.
4) (R)-2,3-Dihydroxy-3-methylbutanoate => 3-Methyl-2-oxobutanoic acid. (R)-2,3-Dihydroxy-3-methylbutanoate <=> 3-Methyl-2-oxobutanoic acid + H2O (R04441, EC 4.2.1.9). Catalysed by dihydroxy-acid dehydratase: ilvD_1 (MspRI1_29090), ilvD_2 (MspRI1_32220).
5) 3-Methyl-2-oxobutanoic acid <=> L-Valine. L-Valine + 2-Oxoglutarate <=> 3-Methyl-2-oxobutanoic acid + L-Glutamate (R01214, EC 2.6.1.42). Catalysed by branched-chain amino acid aminotransferase: ilvE (MspRI1_33870).
6) New starting compound: 2-Oxobutanoate => (S)-2-Aceto-2-hydroxybutanoate. Pyruvate + 2-Oxobutanoate <=> (S)-2-Aceto-2-hydroxybutanoate + CO2 (R08648, EC 2.2.1.6). Catalysed by acetolactate synthase I/II/III large subunit: MspRI1_10700; acetolactate synthase I/III small subunit: ilvN.
7) (S)-2-Aceto-2-hydroxybutanoate <=> (R)-3-Hydroxy-3-methyl-2-oxopentanoate (R05069, EC 1.1.1.86). Catalysed by ketol-acid reductoisomerase: ilvC.
8) (R)-3-Hydroxy-3-methyl-2-oxopentanoate => (R)-2,3-Dihydroxy-3-methylpentanoate. (R)-2,3-Dihydroxy-3-methylpentanoate + NADP+ <=> (R)-3-Hydroxy-3-methyl-2-oxopentanoate + NADPH + H+ (R05068, EC 1.1.1.86). Catalysed by ketol-acid reductoisomerase: ilvC.
9) (R)-2,3-Dihydroxy-3-methylpentanoate => (S)-3-Methyl-2-oxopentanoic acid. (R)-2,3-Dihydroxy-3-methylpentanoate <=> (S)-3-Methyl-2-oxopentanoic acid + H2O (R05070, EC 4.2.1.9). Catalysed by dihydroxy-acid dehydratase: ilvD_1, ilvD_2.
10) (S)-3-Methyl-2-oxopentanoic acid <=> L-Isoleucine. L-Isoleucine + 2-Oxoglutarate <=> (S)-3-Methyl-2-oxopentanoic acid + L-Glutamate (R02199, EC 2.6.1.42). Catalysed by branched-chain amino acid aminotransferase: ilvE.

## Citrate cycle, first carbon oxidation, oxaloacetate => 2-oxoglutarate (module M00010, complete in this genome)
1) Oxaloacetate + Acetyl-CoA => Citrate. Citrate + CoA <=> Acetyl-CoA + H2O + Oxaloacetate (R00351, EC 2.3.3.1, 2.3.3.5). Catalysed by citrate synthase: gltA (MspRI1_21080); 2-methylcitrate synthase: prpC (MspRI1_24600).
2) Citrate => Isocitrate. Citrate <=> cis-Aconitate + H2O (R01325, EC 4.2.1.3). Catalysed by aconitate hydratase 2 / 2-methylisocitrate dehydratase: acnB (MspRI1_26380); aconitate hydratase A / 2-methylisocitrate dehydratase: acnA (MspRI1_07350). Then: Isocitrate <=> cis-Aconitate + H2O (R01900, EC 4.2.1.3). Catalysed by aconitate hydratase 2 / 2-methylisocitrate dehydratase: acnB; aconitate hydratase A / 2-methylisocitrate dehydratase: acnA. Alternatively: Citrate <=> Isocitrate (R01324, EC 4.2.1.3). Catalysed by aconitate hydratase 2 / 2-methylisocitrate dehydratase: acnB; aconitate hydratase A / 2-methylisocitrate dehydratase: acnA.
3) Isocitrate => 2-Oxoglutarate. Reaction R01899 then R00268 or R00267 or R00709.

## Ectoine biosynthesis, aspartate => ectoine (module M00033, complete in this genome)
1) L-Aspartate => 4-Phospho-L-aspartate. ATP + L-Aspartate <=> ADP + 4-Phospho-L-aspartate (R00480, EC 2.7.2.4). Catalysed by aspartate kinase: MspRI1_19460.
2) 4-Phospho-L-aspartate => L-Aspartate 4-semialdehyde. L-Aspartate 4-semialdehyde + Orthophosphate + NADP+ <=> 4-Phospho-L-aspartate + NADPH + H+ (R02291, EC 1.2.1.11). Catalysed by aspartate-semialdehyde dehydrogenase: asd (MspRI1_23680).
3) L-Aspartate 4-semialdehyde => L-2,4-Diaminobutanoate. L-Glutamate + L-Aspartate 4-semialdehyde <=> 2-Oxoglutarate + L-2,4-Diaminobutanoate (R06977, EC 2.6.1.76). Catalysed by diaminobutyrate-2-oxoglutarate transaminase: ectB (MspRI1_03570).
4) L-2,4-Diaminobutanoate => N(gamma)-Acetyldiaminobutyrate. L-2,4-Diaminobutanoate + Acetyl-CoA <=> N(gamma)-Acetyldiaminobutyrate + CoA (R06978, EC 2.3.1.178). Catalysed by L-2,4-diaminobutyric acid acetyltransferase: ectA (MspRI1_03580).
5) N(gamma)-Acetyldiaminobutyrate => Ectoine. Reaction R06979.

## Leucine biosynthesis, 2-oxoisovalerate => 2-oxoisocaproate (module M00432, complete in this genome)
1) 3-Methyl-2-oxobutanoic acid + Acetyl-CoA => alpha-Isopropylmalate. Reaction R01213.
2) alpha-Isopropylmalate => (2R,3S)-3-Isopropylmalate. alpha-Isopropylmalate <=> 2-Isopropylmaleate + H2O (R03968, EC 4.2.1.33). Catalysed by 3-isopropylmalate/(R)-2-methylmalate dehydratase large subunit: leuC (MspRI1_23710); 3-isopropylmalate/(R)-2-methylmalate dehydratase small subunit: leuD (MspRI1_23700). Then: (2R,3S)-3-Isopropylmalate <=> 2-Isopropylmaleate + H2O (R04001, EC 4.2.1.33). Catalysed by 3-isopropylmalate/(R)-2-methylmalate dehydratase large subunit: leuC; 3-isopropylmalate/(R)-2-methylmalate dehydratase small subunit: leuD.
3) (2R,3S)-3-Isopropylmalate => 4-Methyl-2-oxopentanoate. (2R,3S)-3-Isopropylmalate + NAD+ <=> (2S)-2-Isopropyl-3-oxosuccinate + NADH + H+ (R04426, EC 1.1.1.85). Catalysed by 3-isopropylmalate dehydrogenase: leuB (MspRI1_23690). Then: 4-Methyl-2-oxopentanoate + CO2 <=> (2S)-2-Isopropyl-3-oxosuccinate (R01652). Non-enzymatic.

## Ornithine biosynthesis, glutamate => ornithine (module M00028, partly present)
1) L-Glutamate => N-Acetyl-L-glutamate. Acetyl-CoA + L-Glutamate <=> CoA + N-Acetyl-L-glutamate (R00259, EC 2.3.1.1). Catalysed by amino-acid N-acetyltransferase: argA (MspRI1_08520).
2) N-Acetyl-L-glutamate => N-Acetyl-L-glutamate 5-phosphate. ATP + N-Acetyl-L-glutamate <=> ADP + N-Acetyl-L-glutamate 5-phosphate (R02649, EC 2.7.2.8). Catalysed by acetylglutamate kinase: argB (MspRI1_08490).
3) N-Acetyl-L-glutamate 5-phosphate => N-Acetyl-L-glutamate 5-semialdehyde. N-Acetyl-L-glutamate 5-semialdehyde + Orthophosphate + NADP+ <=> N-Acetyl-L-glutamate 5-phosphate + NADPH + H+ (R03443, EC 1.2.1.38). Catalysed by N-acetyl-gamma-glutamyl-phosphate reductase: argC (MspRI1_00070).
4) N-Acetyl-L-glutamate 5-semialdehyde => N-Acetylornithine. Reaction R02283.
5) N-Acetylornithine => L-Ornithine. N-Acetylornithine + H2O <=> Acetate + L-Ornithine (R00669, EC 3.5.1.16). Catalysed by acetylornithine deacetylase: argE (MspRI1_08510).

## Isoleucine biosynthesis, pyruvate => 2-oxobutanoate (module M00535, partly present)
1) Pyruvate => (R)-2-Methylmalate. Reaction R07399.
2) (R)-2-Methylmalate => 2-Methylmaleate. (R)-2-Methylmalate <=> 2-Methylmaleate + H2O (R03896, EC 4.2.1.35). Catalysed by 3-isopropylmalate/(R)-2-methylmalate dehydratase large subunit: leuC; 3-isopropylmalate/(R)-2-methylmalate dehydratase small subunit: leuD.
3) 2-Methylmaleate => D-erythro-3-Methylmalate. 2-Methylmaleate + H2O <=> D-erythro-3-Methylmalate (R03898, EC 4.2.1.35). Catalysed by 3-isopropylmalate/(R)-2-methylmalate dehydratase large subunit: leuC; 3-isopropylmalate/(R)-2-methylmalate dehydratase small subunit: leuD.
4) D-erythro-3-Methylmalate => 2-Oxobutanoate. 2-Oxobutanoate + CO2 + NADH + H+ <=> D-erythro-3-Methylmalate + NAD+ (R00994, EC 1.1.1.85). Catalysed by 3-isopropylmalate dehydrogenase: leuB.

## Further reactions
* 2-Oxoglutarate <=> L-Glutamate. L-Alanine + 2-Oxoglutarate <=> Pyruvate + L-Glutamate (R00258, EC 2.6.1.2). Catalysed by alanine-synthesizing transaminase: MspRI1_25540.
* 2-Oxoglutarate => Succinyl-CoA. 2-Oxoglutarate + CoA + NAD+ <=> Succinyl-CoA + CO2 + NADH + H+ (R08549, EC 1.2.1.105). Catalysed by dihydrolipoyl dehydrogenase: MspRI1_09250, lpdA (MspRI1_21160); 2-oxoglutarate dehydrogenase E2 component (dihydrolipoamide succinyltransferase): odhB (MspRI1_21150).
* 2-Oxoadipate => Glutaryl-CoA. 2-Oxoadipate + CoA + NAD+ <=> Glutaryl-CoA + CO2 + NADH + H+ (R01933, EC 1.2.1.-). Catalysed by dihydrolipoyl dehydrogenase: MspRI1_09250, lpdA; 2-oxoglutarate dehydrogenase E2 component (dihydrolipoamide succinyltransferase): odhB.
* Pyruvate => Acetyl-CoA. Pyruvate + CoA + NAD+ <=> Acetyl-CoA + CO2 + NADH + H+ (R00209, EC 1.2.1.104). Catalysed by pyruvate dehydrogenase E1 component: aceE (MspRI1_11200); dihydrolipoyl dehydrogenase: MspRI1_09250, lpdA; pyruvate dehydrogenase E2 component (dihydrolipoyllysine-residue acetyltransferase): aceF (MspRI1_11210).
* 3-Methyl-2-oxobutanoic acid => 2-Methylpropanoyl-CoA. 3-Methyl-2-oxobutanoic acid + CoA + NAD+ <=> 2-Methylpropanoyl-CoA + CO2 + NADH + H+ (R01210, EC 1.2.1.25). Catalysed by dihydrolipoyl dehydrogenase: MspRI1_09250, lpdA.
* 2-Oxobutanoate <=> (S)-2-Aminobutanoate. (S)-2-Aminobutanoate + 2-Oxoglutarate <=> 2-Oxobutanoate + L-Glutamate (R10991, EC 2.6.1.42). Catalysed by branched-chain amino acid aminotransferase: ilvE.
* (S)-3-Methyl-2-oxopentanoic acid => (S)-2-Methylbutanoyl-CoA. (S)-3-Methyl-2-oxopentanoic acid + CoA + NAD+ <=> (S)-2-Methylbutanoyl-CoA + CO2 + NADH + H+ (R03171, EC 1.2.1.25). Catalysed by dihydrolipoyl dehydrogenase: MspRI1_09250, lpdA.
* alpha-Isopropylmalate => (2R,3S)-3-Isopropylmalate. (2R,3S)-3-Isopropylmalate <=> alpha-Isopropylmalate (R10170, EC 4.2.1.33). Catalysed by 3-isopropylmalate/(R)-2-methylmalate dehydratase large subunit: leuC; 3-isopropylmalate/(R)-2-methylmalate dehydratase small subunit: leuD.
* (2R,3S)-3-Isopropylmalate => 4-Methyl-2-oxopentanoate. (2R,3S)-3-Isopropylmalate + NAD+ <=> 4-Methyl-2-oxopentanoate + CO2 + NADH + H+ (R10052, EC 1.1.1.85). Catalysed by 3-isopropylmalate dehydrogenase: leuB.
* 4-Methyl-2-oxopentanoate <=> L-Leucine. L-Leucine + 2-Oxoglutarate <=> 4-Methyl-2-oxopentanoate + L-Glutamate (R01090, EC 2.6.1.42). Catalysed by branched-chain amino acid aminotransferase: ilvE.
* 4-Methyl-2-oxopentanoate => 3-Methylbutanoyl-CoA. 4-Methyl-2-oxopentanoate + CoA + NAD+ <=> 3-Methylbutanoyl-CoA + CO2 + NADH + H+ (R01651, EC 1.2.1.25). Catalysed by dihydrolipoyl dehydrogenase: MspRI1_09250, lpdA.
* 2-(2'-Methylthio)ethylmalic acid <=> 3-(2'-Methylthio)ethylmalic acid (R08620, EC 4.2.1.170). Catalysed by 3-isopropylmalate/(R)-2-methylmalate dehydratase large subunit: leuC.
* Links 2-Oxo-5-methylthiopentanoic acid and Homomethionine. 2-Oxo-5-methylthiopentanoic acid + L-Amino acid <=> Homomethionine + 2-Oxo acid (R08622, EC 2.6.1.-). Catalysed by branched-chain amino acid aminotransferase: ilvE.
* 2-(3'-Methylthio)propylmalic acid <=> 3-(3'-Methylthio)propylmalic acid (R08624, EC 4.2.1.170). Catalysed by 3-isopropylmalate/(R)-2-methylmalate dehydratase large subunit: leuC.
* Links 2-Oxo-6-methylthiohexanoic acid and Dihomomethionine. 2-Oxo-6-methylthiohexanoic acid + L-Amino acid <=> Dihomomethionine + 2-Oxo acid (R08626, EC 2.6.1.-). Catalysed by branched-chain amino acid aminotransferase: ilvE.
* 2-(4'-Methylthio)butylmalic acid <=> 3-(4'-Methylthio)butylmalic acid (R08628, EC 4.2.1.170). Catalysed by 3-isopropylmalate/(R)-2-methylmalate dehydratase large subunit: leuC.
* 2-(5'-Methylthio)pentylmalic acid <=> 3-(5'-Methylthio)pentylmalic acid (R08634, EC 4.2.1.170). Catalysed by 3-isopropylmalate/(R)-2-methylmalate dehydratase large subunit: leuC.
* 2-(6'-Methylthio)hexylmalic acid <=> 3-(6'-Methylthio)hexylmalic acid (R08641, EC 4.2.1.170). Catalysed by 3-isopropylmalate/(R)-2-methylmalate dehydratase large subunit: leuC.
* 2-(7'-Methylthio)heptylmalic acid <=> 3-(7'-Methylthio)heptylmalic acid (R08645, EC 4.2.1.170). Catalysed by 3-isopropylmalate/(R)-2-methylmalate dehydratase large subunit: leuC.

## Modules complete in this genome
* Valine/isoleucine biosynthesis, pyruvate => valine / 2-oxobutanoate => isoleucine (M00019)
* Ectoine biosynthesis, aspartate => ectoine (M00033)
* Citrate cycle, first carbon oxidation, oxaloacetate => 2-oxoglutarate (M00010)
* Citrate cycle, second carbon oxidation, 2-oxoglutarate => oxaloacetate (M00011)
* Leucine biosynthesis, 2-oxoisovalerate => 2-oxoisocaproate (M00432)
* Pyruvate oxidation, pyruvate => acetyl-CoA (M00307)
